One subsystem of AGORA2 Escherichia coli KTE45, a genome-scale metabolic model of Escherichia coli KTE45, version 2.01: 4 reactions and 9 genes.

- Geranyl diphosphate + H2O <=> (3R)-Linalool + Diphosphate in the cytosol. geranyl-diphosphate diphosphate-lyase [(3R)-linalool-forming], encoded by WP_001295939.1 or WGK_RS15315.
- H2O + NAD+ + trans-Citral <=> Geranic acid + 2 H+ + NADH in the cytosol. geranial:NAD+ oxidoreductase, encoded by WGK_RS02815 or WP_000799949.1 or WP_001289157.1.
- 3-Hydroxy-5-methylhex-4-enoyl-CoA + NAD+ <=> 5-Methyl-3-oxo-4-hexenoyl-CoA + H+ + NADH in the cytosol. 3-hydroxy-5-methylhex-4-enoyl-CoA:NAD+ oxidoreductase, encoded by WGK_RS08405 or WGK_RS00655.
- 3-Hydroxy-3-(4-methylpent-3-en-1-yl)glutaryl-CoA <=> 7-Methyl-3-oxo-6-octenoyl-CoA + Acetate in the cytosol. 3-hydroxy-3-(4-methylpent-3-en-1-yl)glutaryl-CoA acetate-lyase, encoded by WGK_RS03865 or WP_000224714.1.

Genes: WP_001295939.1, WGK_RS15315, WGK_RS02815, WP_000799949.1, WP_001289157.1, WGK_RS08405, WGK_RS00655, WGK_RS03865, WP_000224714.1

Subsystem: Geraniol degradation